Tyrosine metabolism in Lachnoclostridium nov ERR171281
Subsystem of AGORA2 Lachnoclostridium nov ERR171281, a genome-scale metabolic model of Lachnoclostridium nov ERR171281, version 2.01. It holds 4 reactions and 7 genes.
Reactions are grouped by the subsystem they have in other AGORA2 strains.

1. 2-oxo-hept-3-ene-1,7-dioate hydratase, EC 4.2.1.-
   2-Oxohept-3-ene-1,7-dioate + H2O => 2,4-Dihydroxyhept-2-enedioate  (cytoplasm)
   Genes: ERR171281.contigs.RAST.CDS.1333

2. prephenate dehydrogenase, EC 1.3.1.12
   NAD+ + Prephenate => 3-(4-hydroxyphenyl)pyruvate + CO2 + NADH  (cytoplasm)
   Genes: ERR171281.contigs.RAST.CDS.1107 or ERR171281.contigs.RAST.CDS.3779

3. Tyrosine Transaminase, EC 2.6.1.1, 2.6.1.5, 2.6.1.57, 2.6.1.9
   2-Oxoglutarate + L-tyrosine <=> 3-(4-hydroxyphenyl)pyruvate + L-glutamate  (cytoplasm)
   Genes: ERR171281.contigs.RAST.CDS.4185 or ERR171281.contigs.RAST.CDS.607 or ERR171281.contigs.RAST.CDS.2550 or ERR171281.contigs.RAST.CDS.2550 or (unknown gene and ERR171281.contigs.RAST.CDS.5243)

4. PrephenateNADP+ oxidoreductase(decarboxylating), EC 1.3.1.13
   NADP+ + Prephenate => 3-(4-hydroxyphenyl)pyruvate + CO2 + NADPH  (cytoplasm)
   Genes: ERR171281.contigs.RAST.CDS.1107 or ERR171281.contigs.RAST.CDS.3779